Lactobacillus plantarum subsp. plantarum ST-III (Tjmoutinho/Lactobacillus): Fatty acid biosynthesis
Organism: Lactiplantibacillus plantarum subsp. plantarum
18 reactions and 5 genes.
The model file names no subsystems; reactions are grouped by the subsystem or pathway that their identifiers have in BiGG, VMH, KEGG or MetaCyc, so a group may be only a fragment of its pathway.

1. Dodecanoyl-[acyl-carrier protein]:malonyl-CoA C-acyltransferase(decarboxylating, oxoacyl- and enoyl-reducing) (rxn05324_c), EC 1.3.1.9, 2.3.1.86
   NADH + 2 H+ + (2E)-Dodecenoyl-[acp] → NAD + Dodecanoyl-ACP  (cytosol)
   Genes: 889932_._4_._peg_._1371

2. dodecanoyl-[acyl-carrier-protein]:malonyl-[acyl-carrier-protein] C-acyltransferase (decarboxylating) (rxn05345_c), EC 2.3.1.179, 2.3.1.180, 2.3.1.41
   Dodecanoyl-ACP + Malonyl-acyl-carrierprotein- → CO2 + 3-oxotetradecanoyl-acp + ACP  (cytosol)
   Genes: (889932_._4_._peg_._1360 or 889932_._4_._peg_._490) and 889932_._4_._peg_._1364

3. [Acyl-carrier-protein] acetyltransferase (rxn05458_c)
   CoA + H+ + hexadecanoyl-acp ⇌ Palmitoyl-CoA + ACP  (cytosol)
   Genes: 889932_._4_._peg_._1362

4. Malonyl-CoA:[acyl-carrier-protein] S-malonyltransferase (rxn05465_c), EC 2.3.1.39, 2.3.1.85, 2.3.1.86
   H+ + Malonyl-CoA + ACP ⇌ CoA + Malonyl-acyl-carrierprotein-  (cytosol)
   Genes: 889932_._4_._peg_._1362

5. butyryl-[acyl-carrier protein]:malonyl-[acyl-carrier-protein] C-acyltransferase (decarboxylating) (rxn05346_c), EC 2.3.1.179, 2.3.1.180, 2.3.1.41
   Butyryl-ACP + Malonyl-acyl-carrierprotein- → CO2 + 3-Oxohexanoyl-[acp] + ACP  (cytosol)
   Genes: (889932_._4_._peg_._1360 or 889932_._4_._peg_._490) and 889932_._4_._peg_._1364

6. acetyl-CoA:[acyl-carrier-protein] S-acetyltransferase (rxn05349_c), EC 2.3.1.179, 2.3.1.180, 2.3.1.38
   Acetyl-CoA + ACP ⇌ CoA + Acetyl-ACP  (cytosol)
   Genes: (889932_._4_._peg_._1360 or 889932_._4_._peg_._490) and 889932_._4_._peg_._1364

7. Acyl-[acyl-carrier-protein]:malonyl-[acyl-carrier-protein] C-acyltransferase (decarboxylating) (rxn05347_c), EC 2.3.1.179, 2.3.1.180, 2.3.1.41
   Malonyl-acyl-carrierprotein- + Acetyl-ACP → CO2 + Acetoacetyl-ACP + ACP  (cytosol)
   Genes: (889932_._4_._peg_._1360 or 889932_._4_._peg_._490) and 889932_._4_._peg_._1364

8. hexanoyl-[acyl-carrier protein]:malonyl-[acyl-carrier-protein] C-acyltransferase (decarboxylating) (rxn05350_c), EC 2.3.1.179, 2.3.1.180, 2.3.1.41
   H+ + Hexanoyl-ACP + Malonyl-acyl-carrierprotein- → CO2 + 3-oxooctanoyl-acp + ACP  (cytosol)
   Genes: (889932_._4_._peg_._1360 or 889932_._4_._peg_._490) and 889932_._4_._peg_._1364

9. Decanoyl-[acyl-carrier protein]:malonyl-[acyl-carrier-protein] C-acyltransferase (decarboxylating) (rxn05348_c), EC 2.3.1.179, 2.3.1.180, 2.3.1.41
   Decanoyl-ACP + Malonyl-acyl-carrierprotein- → CO2 + 3-oxododecanoyl-acp + ACP  (cytosol)
   Genes: (889932_._4_._peg_._1360 or 889932_._4_._peg_._490) and 889932_._4_._peg_._1364

10. Tetradecanoyl-[acyl-carrier protein]:malonyl-[acyl-carrier-protein] C-acyltransferase (decarboxylating) (rxn05344_c), EC 2.3.1.179, 2.3.1.180, 2.3.1.41
   Myristoyl-ACP + Malonyl-acyl-carrierprotein- → CO2 + 3-oxohexadecanoyl-acp + ACP  (cytosol)
   Genes: (889932_._4_._peg_._1360 or 889932_._4_._peg_._490) and 889932_._4_._peg_._1364

11. Octanoyl-[acyl-carrier protein]:malonyl-[acyl-carrier-protein] C-acyltransferase (decarboxylating) (rxn05343_c), EC 2.3.1.179, 2.3.1.180, 2.3.1.41
   Octanoyl-ACP + Malonyl-acyl-carrierprotein- → CO2 + 3-oxodecanoyl-acp + ACP  (cytosol)
   Genes: (889932_._4_._peg_._1360 or 889932_._4_._peg_._490) and 889932_._4_._peg_._1364

12. Decanoyl-[acyl-carrier protein]:malonyl-CoA C-acyltransferase(decarboxylating, oxoacyl- and enoyl-reducing) (rxn05327_c), EC 1.3.1.9, 2.3.1.86
   NADH + 2 H+ + (2E)-Decenoyl-[acp] → NAD + Decanoyl-ACP  (cytosol)
   Genes: 889932_._4_._peg_._1371

13. Butyryl-[acyl-carrier protein]:malonyl-CoA C-acyltransferase(decarboxylating, oxoacyl- and enoyl-reducing) (rxn05322_c), EC 1.3.1.9, 2.3.1.86
   NADH + 2 H+ + But-2-enoyl-[acyl-carrier protein] → NAD + Butyryl-ACP  (cytosol)
   Genes: 889932_._4_._peg_._1371

14. rxn07579 (rxn07579_c), EC 1.3.1.-, 1.3.1.9
   NADH + H+ + (2E)-Octadecenoyl-[acp] ⇌ NAD + Stearoyl-[acyl-carrier protein]  (cytosol)
   Genes: 889932_._4_._peg_._1371

15. Octanoyl-[acyl-carrier protein]:malonyl-CoA C-acyltransferase(decarboxylating, oxoacyl- and enoyl-reducing) (rxn05325_c), EC 1.3.1.9, 2.3.1.86
   NADH + H+ + (2E)-Octenoyl-[acp] → NAD + Octanoyl-ACP  (cytosol)
   Genes: 889932_._4_._peg_._1371

16. Hexadecanoyl-[acyl-carrier protein]:malonyl-CoA C-acyltransferase(decarboxylating, oxoacyl- and enoyl-reducing) (rxn05328_c), EC 1.3.1.9, 2.3.1.86
   NADH + H+ + (2E)-Hexadecenoyl-[acp] → NAD + hexadecanoyl-acp  (cytosol)
   Genes: 889932_._4_._peg_._1371

17. Tetradecanoyl-[acyl-carrier protein]:malonyl-CoA C-acyltransferase(decarboxylating, oxoacyl- and enoyl-reducing) (rxn05323_c), EC 1.3.1.9, 2.3.1.86
   NADH + 2 H+ + (2E)-Tetradecenoyl-[acp] → NAD + Myristoyl-ACP  (cytosol)
   Genes: 889932_._4_._peg_._1371

18. Hexanoyl-[acyl-carrier protein]:malonyl-CoA C-acyltransferase(decarboxylating, oxoacyl- and enoyl-reducing) (rxn05326_c), EC 1.3.1.9, 2.3.1.86
   NADH + H+ + (2E)-Hexenoyl-[acp] → NAD + Hexanoyl-ACP  (cytosol)
   Genes: 889932_._4_._peg_._1371

Genes: 889932_._4_._peg_._1360, 889932_._4_._peg_._490, 889932_._4_._peg_._1364, 889932_._4_._peg_._1371, 889932_._4_._peg_._1362